A KEGG organism pathway
Organism: Chlorobium phaeovibrioides (Prokaryotes > Bacteria > Chlorobiota > Chlorobium)
The steps and any description are KEGG's general ones. This genome's genes are matched to them by orthology.

## Reaction sequence 1
1. Pyruvate => (S)-2-Acetolactate. (S)-2-Acetolactate + CO2 <=> 2 Pyruvate (R00226, EC 2.2.1.6). Catalysed by acetolactate synthase I/II/III large subunit: Cvib_1170; acetolactate synthase I/III small subunit: Cvib_1171.
2. (S)-2-Acetolactate <=> 3-Hydroxy-3-methyl-2-oxobutanoic acid (R05071, EC 1.1.1.86). Catalysed by ketol-acid reductoisomerase: Cvib_1172.
3. 3-Hydroxy-3-methyl-2-oxobutanoic acid => (R)-2,3-Dihydroxy-3-methylbutanoate. (R)-2,3-Dihydroxy-3-methylbutanoate + NADP+ <=> 3-Hydroxy-3-methyl-2-oxobutanoic acid + NADPH + H+ (R04440, EC 1.1.1.86). Catalysed by ketol-acid reductoisomerase: Cvib_1172.
Alternative to steps 2-3: (S)-2-Acetolactate => (R)-2,3-Dihydroxy-3-methylbutanoate. (R)-2,3-Dihydroxy-3-methylbutanoate + NADP+ <=> (S)-2-Acetolactate + NADPH + H+ (R04439, EC 1.1.1.86). Catalysed by ketol-acid reductoisomerase: Cvib_1172.
4. (R)-2,3-Dihydroxy-3-methylbutanoate => 3-Methyl-2-oxobutanoic acid. (R)-2,3-Dihydroxy-3-methylbutanoate <=> 3-Methyl-2-oxobutanoic acid + H2O (R04441, EC 4.2.1.9). Catalysed by dihydroxy-acid dehydratase: Cvib_1169.
5. 3-Methyl-2-oxobutanoic acid <=> L-Valine. L-Valine + 2-Oxoglutarate <=> 3-Methyl-2-oxobutanoic acid + L-Glutamate (R01214, EC 2.6.1.42). Catalysed by branched-chain amino acid aminotransferase: Cvib_1391.
6. New starting compound: 2-Oxobutanoate => (S)-2-Aceto-2-hydroxybutanoate. Pyruvate + 2-Oxobutanoate <=> (S)-2-Aceto-2-hydroxybutanoate + CO2 (R08648, EC 2.2.1.6). Catalysed by acetolactate synthase I/II/III large subunit: Cvib_1170; acetolactate synthase I/III small subunit: Cvib_1171.
7. (S)-2-Aceto-2-hydroxybutanoate <=> (R)-3-Hydroxy-3-methyl-2-oxopentanoate (R05069, EC 1.1.1.86). Catalysed by ketol-acid reductoisomerase: Cvib_1172.
8. (R)-3-Hydroxy-3-methyl-2-oxopentanoate => (R)-2,3-Dihydroxy-3-methylpentanoate. (R)-2,3-Dihydroxy-3-methylpentanoate + NADP+ <=> (R)-3-Hydroxy-3-methyl-2-oxopentanoate + NADPH + H+ (R05068, EC 1.1.1.86). Catalysed by ketol-acid reductoisomerase: Cvib_1172.
9. (R)-2,3-Dihydroxy-3-methylpentanoate => (S)-3-Methyl-2-oxopentanoic acid. (R)-2,3-Dihydroxy-3-methylpentanoate <=> (S)-3-Methyl-2-oxopentanoic acid + H2O (R05070, EC 4.2.1.9). Catalysed by dihydroxy-acid dehydratase: Cvib_1169.
10. (S)-3-Methyl-2-oxopentanoic acid <=> L-Isoleucine. L-Isoleucine + 2-Oxoglutarate <=> (S)-3-Methyl-2-oxopentanoic acid + L-Glutamate (R02199, EC 2.6.1.42). Catalysed by branched-chain amino acid aminotransferase: Cvib_1391.

## Reaction sequence 2
1. Oxaloacetate + Acetyl-CoA => Citrate. Citrate + CoA <=> Acetyl-CoA + H2O + Oxaloacetate (R00351, EC 2.3.3.1). Catalysed by citrate synthase: Cvib_0401.
2. Citrate => Isocitrate. Citrate <=> cis-Aconitate + H2O (R01325, EC 4.2.1.3). Catalysed by aconitate hydratase 2 / 2-methylisocitrate dehydratase: Cvib_0598. Then: Isocitrate <=> cis-Aconitate + H2O (R01900, EC 4.2.1.3). Catalysed by aconitate hydratase 2 / 2-methylisocitrate dehydratase: Cvib_0598. Alternatively: Citrate <=> Isocitrate (R01324, EC 4.2.1.3). Catalysed by aconitate hydratase 2 / 2-methylisocitrate dehydratase: Cvib_0598.
3. Isocitrate => 2-Oxoglutarate. Isocitrate + NADP+ <=> Oxalosuccinate + NADPH + H+ (R01899, EC 1.1.1.42). Catalysed by isocitrate dehydrogenase: Cvib_0507. Then: Oxalosuccinate <=> 2-Oxoglutarate + CO2 (R00268, EC 1.1.1.42). Catalysed by isocitrate dehydrogenase: Cvib_0507. Alternatively: Isocitrate + NADP+ <=> 2-Oxoglutarate + CO2 + NADPH + H+ (R00267, EC 1.1.1.42). Catalysed by isocitrate dehydrogenase: Cvib_0507.

## Reaction sequence 3
1. L-Glutamate => N-Acetyl-L-glutamate. Acetyl-CoA + L-Glutamate <=> CoA + N-Acetyl-L-glutamate (R00259, EC 2.3.1.1). Catalysed by amino-acid N-acetyltransferase: Cvib_0232; glutamate N-acetyltransferase / amino-acid N-acetyltransferase: Cvib_0878.
2. N-Acetyl-L-glutamate => N-Acetyl-L-glutamate 5-phosphate. ATP + N-Acetyl-L-glutamate <=> ADP + N-Acetyl-L-glutamate 5-phosphate (R02649, EC 2.7.2.8). Catalysed by acetylglutamate kinase: Cvib_0879.
3. N-Acetyl-L-glutamate 5-phosphate => N-Acetyl-L-glutamate 5-semialdehyde. N-Acetyl-L-glutamate 5-semialdehyde + Orthophosphate + NADP+ <=> N-Acetyl-L-glutamate 5-phosphate + NADPH + H+ (R03443, EC 1.2.1.38). Catalysed by N-acetyl-gamma-glutamyl-phosphate reductase: Cvib_0877.
4. N-Acetyl-L-glutamate 5-semialdehyde => N-Acetylornithine. N-Acetylornithine + 2-Oxoglutarate <=> N-Acetyl-L-glutamate 5-semialdehyde + L-Glutamate (R02283, EC 2.6.1.11). Catalysed by acetylornithine/N-succinyldiaminopimelate aminotransferase: Cvib_1374.
5. N-Acetylornithine => L-Ornithine. N-Acetylornithine + L-Glutamate <=> L-Ornithine + N-Acetyl-L-glutamate (R02282, EC 2.3.1.35). Catalysed by glutamate N-acetyltransferase / amino-acid N-acetyltransferase: Cvib_0878.

## Reaction sequence 4
1. 3-Methyl-2-oxobutanoic acid + Acetyl-CoA => alpha-Isopropylmalate. alpha-Isopropylmalate + CoA <=> Acetyl-CoA + 3-Methyl-2-oxobutanoic acid + H2O (R01213, EC 2.3.3.13). Catalysed by 2-isopropylmalate synthase: Cvib_0205, Cvib_1174, Cvib_1177.
2. alpha-Isopropylmalate => (2R,3S)-3-Isopropylmalate. alpha-Isopropylmalate <=> 2-Isopropylmaleate + H2O (R03968, EC 4.2.1.33). Catalysed by 3-isopropylmalate/(R)-2-methylmalate dehydratase large subunit: Cvib_1175; 3-isopropylmalate/(R)-2-methylmalate dehydratase small subunit: Cvib_1176. Then: (2R,3S)-3-Isopropylmalate <=> 2-Isopropylmaleate + H2O (R04001, EC 4.2.1.33). Catalysed by 3-isopropylmalate/(R)-2-methylmalate dehydratase large subunit: Cvib_1175; 3-isopropylmalate/(R)-2-methylmalate dehydratase small subunit: Cvib_1176.
3. (2R,3S)-3-Isopropylmalate => 4-Methyl-2-oxopentanoate. (2R,3S)-3-Isopropylmalate + NAD+ <=> (2S)-2-Isopropyl-3-oxosuccinate + NADH + H+ (R04426, EC 1.1.1.85). Catalysed by 3-isopropylmalate dehydrogenase: Cvib_1173. Then: 4-Methyl-2-oxopentanoate + CO2 <=> (2S)-2-Isopropyl-3-oxosuccinate (R01652). Non-enzymatic.

## Reaction sequence 5 (genes listed for only part of it)
1. Pyruvate + Thiamin diphosphate => 2-(alpha-Hydroxyethyl)thiamine diphosphate. Pyruvate + Thiamin diphosphate <=> 2-(alpha-Hydroxyethyl)thiamine diphosphate + CO2 (R00014, EC 2.2.1.6). Catalysed by acetolactate synthase I/II/III large subunit: Cvib_1170; acetolactate synthase I/III small subunit: Cvib_1171.
2. 2-(alpha-Hydroxyethyl)thiamine diphosphate + Enzyme N6-(lipoyl)lysine => [Dihydrolipoyllysine-residue acetyltransferase] S-acetyldihydrolipoyllysine + Thiamin diphosphate. Reaction R03270. No gene is listed for this step.
3. [Dihydrolipoyllysine-residue acetyltransferase] S-acetyldihydrolipoyllysine => Acetyl-CoA + Enzyme N6-(dihydrolipoyl)lysine. Reaction R02569. No gene is listed for this step.
Alternative to steps 1-3: Pyruvate => Acetyl-CoA. Pyruvate + CoA + NAD+ <=> Acetyl-CoA + CO2 + NADH + H+ (R00209, EC 1.2.1.104). Catalysed by dihydrolipoyl dehydrogenase: Cvib_1060. Alternatively: 2 Reduced ferredoxin + Acetyl-CoA + CO2 + 2 H+ <=> 2 Oxidized ferredoxin + Pyruvate + CoA (R01196, EC 1.2.7.1, 1.2.7.11). Catalysed by 2-oxoglutarate/2-oxoacid ferredoxin oxidoreductase subunit alpha: Cvib_1597; 2-oxoglutarate/2-oxoacid ferredoxin oxidoreductase subunit beta: Cvib_1598; pyruvate-ferredoxin/flavodoxin oxidoreductase: Cvib_1407. Alternatively: Pyruvate + CoA + Oxidized flavodoxin <=> Acetyl-CoA + CO2 + Reduced flavodoxin (R10866, EC 1.2.8.1). Catalysed by pyruvate-ferredoxin/flavodoxin oxidoreductase: Cvib_1407.
4. Enzyme N6-(dihydrolipoyl)lysine => Enzyme N6-(lipoyl)lysine. Enzyme N6-(dihydrolipoyl)lysine + NAD+ <=> Enzyme N6-(lipoyl)lysine + NADH + H+ (R07618, EC 1.8.1.4). Catalysed by dihydrolipoyl dehydrogenase: Cvib_1060.

## Reaction sequence 6 (genes listed for only part of it)
1. Pyruvate => (R)-2-Methylmalate. Reaction R07399. No gene is listed for this step.
2. (R)-2-Methylmalate => 2-Methylmaleate. (R)-2-Methylmalate <=> 2-Methylmaleate + H2O (R03896, EC 4.2.1.35). Catalysed by 3-isopropylmalate/(R)-2-methylmalate dehydratase large subunit: Cvib_1175; 3-isopropylmalate/(R)-2-methylmalate dehydratase small subunit: Cvib_1176.
3. 2-Methylmaleate => D-erythro-3-Methylmalate. 2-Methylmaleate + H2O <=> D-erythro-3-Methylmalate (R03898, EC 4.2.1.35). Catalysed by 3-isopropylmalate/(R)-2-methylmalate dehydratase large subunit: Cvib_1175; 3-isopropylmalate/(R)-2-methylmalate dehydratase small subunit: Cvib_1176.
4. D-erythro-3-Methylmalate => 2-Oxobutanoate. 2-Oxobutanoate + CO2 + NADH + H+ <=> D-erythro-3-Methylmalate + NAD+ (R00994, EC 1.1.1.85). Catalysed by 3-isopropylmalate dehydrogenase: Cvib_1173.

## Further reactions
L-Aspartate => 4-Phospho-L-aspartate. ATP + L-Aspartate <=> ADP + 4-Phospho-L-aspartate (R00480, EC 2.7.2.4). Catalysed by aspartate kinase: Cvib_1702.
4-Phospho-L-aspartate => L-Aspartate 4-semialdehyde. L-Aspartate 4-semialdehyde + Orthophosphate + NADP+ <=> 4-Phospho-L-aspartate + NADPH + H+ (R02291, EC 1.2.1.11). Catalysed by aspartate-semialdehyde dehydrogenase: Cvib_0342.
Links 2-Oxoglutarate + L-Phenylalanine and L-Glutamate + Phenylpyruvate. L-Phenylalanine + 2-Oxoglutarate <=> Phenylpyruvate + L-Glutamate (R00694, EC 2.6.1.1). Catalysed by aspartate aminotransferase: Cvib_0768.
Links 2-Oxoglutarate + L-Tyrosine and L-Glutamate + 3-(4-Hydroxyphenyl)pyruvate. L-Tyrosine + 2-Oxoglutarate <=> 3-(4-Hydroxyphenyl)pyruvate + L-Glutamate (R00734, EC 2.6.1.1). Catalysed by aspartate aminotransferase: Cvib_0768.
2-Oxoglutarate => Succinyl-CoA. 2 Reduced ferredoxin + Succinyl-CoA + CO2 + 2 H+ <=> 2 Oxidized ferredoxin + 2-Oxoglutarate + CoA (R01197, EC 1.2.7.11, 1.2.7.3). Catalysed by 2-oxoglutarate/2-oxoacid ferredoxin oxidoreductase subunit alpha: Cvib_1597; 2-oxoglutarate/2-oxoacid ferredoxin oxidoreductase subunit beta: Cvib_1598.
2-Oxoglutarate => Succinyl-CoA. 2-Oxoglutarate + CoA + NAD+ <=> Succinyl-CoA + CO2 + NADH + H+ (R08549, EC 1.2.1.105). Catalysed by dihydrolipoyl dehydrogenase: Cvib_1060.
2-Oxoadipate => Glutaryl-CoA. 2-Oxoadipate + CoA + NAD+ <=> Glutaryl-CoA + CO2 + NADH + H+ (R01933, EC 1.2.1.-). Catalysed by dihydrolipoyl dehydrogenase: Cvib_1060.
3-Methyl-2-oxobutanoic acid => 2-Methylpropanoyl-CoA. 3-Methyl-2-oxobutanoic acid + CoA + NAD+ <=> 2-Methylpropanoyl-CoA + CO2 + NADH + H+ (R01210, EC 1.2.1.25). Catalysed by dihydrolipoyl dehydrogenase: Cvib_1060.
2-Oxobutanoate <=> (S)-2-Aminobutanoate. (S)-2-Aminobutanoate + 2-Oxoglutarate <=> 2-Oxobutanoate + L-Glutamate (R10991, EC 2.6.1.42). Catalysed by branched-chain amino acid aminotransferase: Cvib_1391.
(S)-3-Methyl-2-oxopentanoic acid => (S)-2-Methylbutanoyl-CoA. (S)-3-Methyl-2-oxopentanoic acid + CoA + NAD+ <=> (S)-2-Methylbutanoyl-CoA + CO2 + NADH + H+ (R03171, EC 1.2.1.25). Catalysed by dihydrolipoyl dehydrogenase: Cvib_1060.
Oxaloacetate <=> L-Aspartate. L-Aspartate + 2-Oxoglutarate <=> Oxaloacetate + L-Glutamate (R00355, EC 2.6.1.1). Catalysed by aspartate aminotransferase: Cvib_0768.
alpha-Isopropylmalate => (2R,3S)-3-Isopropylmalate. (2R,3S)-3-Isopropylmalate <=> alpha-Isopropylmalate (R10170, EC 4.2.1.33). Catalysed by 3-isopropylmalate/(R)-2-methylmalate dehydratase large subunit: Cvib_1175; 3-isopropylmalate/(R)-2-methylmalate dehydratase small subunit: Cvib_1176.
(2R,3S)-3-Isopropylmalate => 4-Methyl-2-oxopentanoate. (2R,3S)-3-Isopropylmalate + NAD+ <=> 4-Methyl-2-oxopentanoate + CO2 + NADH + H+ (R10052, EC 1.1.1.85). Catalysed by 3-isopropylmalate dehydrogenase: Cvib_1173.
4-Methyl-2-oxopentanoate <=> L-Leucine. L-Leucine + 2-Oxoglutarate <=> 4-Methyl-2-oxopentanoate + L-Glutamate (R01090, EC 2.6.1.42). Catalysed by branched-chain amino acid aminotransferase: Cvib_1391.
4-Methyl-2-oxopentanoate => 3-Methylbutanoyl-CoA. 4-Methyl-2-oxopentanoate + CoA + NAD+ <=> 3-Methylbutanoyl-CoA + CO2 + NADH + H+ (R01651, EC 1.2.1.25). Catalysed by dihydrolipoyl dehydrogenase: Cvib_1060.
2-(2'-Methylthio)ethylmalic acid <=> 3-(2'-Methylthio)ethylmalic acid (R08620, EC 4.2.1.170). Catalysed by 3-isopropylmalate/(R)-2-methylmalate dehydratase large subunit: Cvib_1175.
Links 2-Oxo-5-methylthiopentanoic acid and Homomethionine. 2-Oxo-5-methylthiopentanoic acid + L-Amino acid <=> Homomethionine + 2-Oxo acid (R08622, EC 2.6.1.-). Catalysed by branched-chain amino acid aminotransferase: Cvib_1391.
2-(3'-Methylthio)propylmalic acid <=> 3-(3'-Methylthio)propylmalic acid (R08624, EC 4.2.1.170). Catalysed by 3-isopropylmalate/(R)-2-methylmalate dehydratase large subunit: Cvib_1175.
Links 2-Oxo-6-methylthiohexanoic acid and Dihomomethionine. 2-Oxo-6-methylthiohexanoic acid + L-Amino acid <=> Dihomomethionine + 2-Oxo acid (R08626, EC 2.6.1.-). Catalysed by branched-chain amino acid aminotransferase: Cvib_1391.
2-(4'-Methylthio)butylmalic acid <=> 3-(4'-Methylthio)butylmalic acid (R08628, EC 4.2.1.170). Catalysed by 3-isopropylmalate/(R)-2-methylmalate dehydratase large subunit: Cvib_1175.
2-(5'-Methylthio)pentylmalic acid <=> 3-(5'-Methylthio)pentylmalic acid (R08634, EC 4.2.1.170). Catalysed by 3-isopropylmalate/(R)-2-methylmalate dehydratase large subunit: Cvib_1175.
2-(6'-Methylthio)hexylmalic acid <=> 3-(6'-Methylthio)hexylmalic acid (R08641, EC 4.2.1.170). Catalysed by 3-isopropylmalate/(R)-2-methylmalate dehydratase large subunit: Cvib_1175.
2-(7'-Methylthio)heptylmalic acid <=> 3-(7'-Methylthio)heptylmalic acid (R08645, EC 4.2.1.170). Catalysed by 3-isopropylmalate/(R)-2-methylmalate dehydratase large subunit: Cvib_1175.

This pathway is 2-Oxocarboxylic acid metabolism - Chlorobium phaeovibrioides.
KEGG pathway pvi01210
Class: Pathway map

2-Oxocarboxylic acids, also called 2-oxo acids and alpha-keto acids, are the most elementary set of metabolites that includes pyruvate (2-oxopropanoate), 2-oxobutanoate, oxaloacetate (2-oxosuccinate) and 2-oxoglutarate. This diagram illustrates the architecture of chain extension and modification reaction modules for 2-oxocarboxylic acids. The chain extension module RM001 is a tricarboxylic pathway where acetyl-CoA derived carbon is used to extend the chain length by one. The chain modification modules RM002 (including RM032) and RM033, together with a reductive amination step (RC00006 or RC00036), generate basic and branched-chain amino acids, respectively. The modification module RM030 is used in the biosynthesis of glucosinolates, a class of plant secondary metabolites, for conversion to oxime followed by addition of thio-glucose moiety. Furthermore, the chain extension from 2-oxoadipate to 2-oxosuberate is followed by coenzyme B biosynthesis in methonogenic archaea.

## Modules complete in this genome
Valine/isoleucine biosynthesis, pyruvate => valine / 2-oxobutanoate => isoleucine (M00019)
Ornithine biosynthesis, glutamate => ornithine (M00028)
Citrate cycle, first carbon oxidation, oxaloacetate => 2-oxoglutarate (M00010)
Citrate cycle, second carbon oxidation, 2-oxoglutarate => oxaloacetate (M00011)
Leucine biosynthesis, 2-oxoisovalerate => 2-oxoisocaproate (M00432)
Pyruvate oxidation, pyruvate => acetyl-CoA (M00307)

## Related pathways
Citrate cycle (TCA cycle); Arginine biosynthesis; Alanine, aspartate and glutamate metabolism; Glycine, serine and threonine metabolism; Cysteine and methionine metabolism; Valine, leucine and isoleucine biosynthesis; Lysine biosynthesis; Lysine degradation; Pyruvate metabolism; Propanoate metabolism; Methane metabolism
